Nicotinate and nicotinamide metabolism in Limosilactobacillus reuteri
Subsystem of Lactobacillus reuteri strain KLR1004 (Tjmoutinho/Lactobacillus), a genome-scale metabolic model of Limosilactobacillus reuteri. It holds 11 reactions and 10 genes.
The model file names no subsystems; reactions are grouped by the subsystem or pathway that their identifiers have in BiGG, VMH, KEGG or MetaCyc, so a group may be only a fragment of its pathway.

1. N-Ribosylnicotinamide:orthophosphate ribosyltransferase, EC 2.4.2.1
   Phosphate + N-Ribosylnicotinamide ⇌ H+ + Nicotinamide + Ribose 1-phosphate  (cytosol)
   Genes: 1598_._295_._peg_._2055

2. Nicotinamide amidohydrolase, EC 3.5.1.19, 3.5.1.4
   H2O + Nicotinamide → NH3 + Niacin  (cytosol)
   Genes: 1598_._295_._peg_._2216

3. Nicotinate D-ribonucleoside:orthophosphate ribosyltransferase, EC 2.4.2.1
   Phosphate + Nicotinate D-ribonucleoside ⇌ H+ + Niacin + Ribose 1-phosphate  (cytosol)
   Genes: 1598_._295_._peg_._2055

4. Nicotinate D-ribonucleotide:diphosphate phosphoribosyltransferase, EC 2.4.2.11
   PPi + Nicotinate ribonucleotide ⇌ PRPP + Niacin  (cytosol)
   Genes: 1598_._295_._peg_._2217 or 1598_._295_._peg_._380

5. Nicotinate-nucleotide:pyrophosphate phosphoribosyltransferase (carboxylating), EC 2.4.2.19
   H+ + PRPP + Quinolinate → CO2 + PPi + Nicotinate ribonucleotide  (cytosol)
   Genes: 1598_._295_._peg_._2182

6. ATP:nicotinamide-nucleotide adenylyltransferase, EC 2.7.7.1, 2.7.7.18
   ATP + Nicotinate ribonucleotide ⇌ PPi + Deamido-NAD  (cytosol)
   Genes: 1598_._295_._peg_._918 or 1598_._295_._peg_._918

7. deamido-NAD+:ammonia ligase (AMP-forming), EC 6.3.1.5, 6.3.5.1
   ATP + NH3 + Deamido-NAD → NAD + PPi + AMP + 2 H+  (cytosol)
   Genes: 1598_._295_._peg_._379

8. ATP:N-ribosylnicotinamide 5'-phosphotransferase, EC 2.7.1.22
   ATP + N-Ribosylnicotinamide ⇌ ADP + H+ + Nicotinamide ribonucleotide  (cytosol)
   Genes: 1598_._295_._peg_._1420

9. ATP:nicotinamide-nucleotide adenylyltransferase, EC 2.7.7.1, 2.7.7.18
   ATP + Nicotinamide ribonucleotide ⇌ NAD + PPi  (cytosol)
   Genes: 1598_._295_._peg_._918

10. ATP:NAD+ 2'-phosphotransferase, EC 2.7.1.23
   ATP + NAD ⇌ NADP + ADP + H+  (cytosol)
   Genes: 1598_._295_._peg_._34

11. 2,6-dihydroxypseudooxynicotinehydrolase, EC 3.7.1.-, 3.7.1.19
   H2O + 2,6-Dihydroxypseudooxynicotine ⇌ H+ + 2,6-Dihydroxypyridine + 4-Methylaminobutyrate  (cytosol)
   Genes: 1598_._295_._peg_._1687